GCA_040096145.1 (dienerlab/2026_strain_course): menaquinol-11 biosynthesis
Organism: an organism or community that the file does not name
5 reactions and 2 genes.

reaction | equation | compartment | EC | gene rule | PMID
rxn04674 | S-Adenosyl-L-methionine + Demethylphylloquinone → H+ + S-Adenosyl-homocysteine + Vitamin K1 | cytosol | 2.1.1.163 | JBBMFH010000018_1_33 | -
1,4-dihydroxy-2-naphthoate octaprenyltransferase | 1-4-Dihydroxy-2-naphthoate + Farnesylfarnesylgeraniol → PPi + CO2 + 2-Demethylmenaquinol 8 | cytosol | 2.5.1.74 | JBBMFH010000019_1_27 | -
S-adenosylmethione:2-demthylmenaquinole methyltransferase (menaquinone 8) | S-Adenosyl-L-methionine + 2-Demethylmenaquinol 8 → H+ + S-Adenosyl-homocysteine + Menaquinol 8 | cytosol | 2.1.1.163 | JBBMFH010000018_1_33 | -
1-4-dihydroxy-2-naphthoate-hexaprenyltransferase | 1-4-Dihydroxy-2-naphthoate + all-trans-Hexaprenyl diphosphate → PPi + CO2 + 2-[(2E,6E,10E,14E,18E)-3,7,11,15,19,23-hexamethyltetracosa-2,6,10,14,18,22-hexaen-1-yl]naphthalene-1,4-diol | cytosol | 2.5.1.74 | JBBMFH010000019_1_27 | -
RXN-9220 | S-Adenosyl-L-methionine + 2-[(2E,6E,10E,14E,18E)-3,7,11,15,19,23-hexamethyltetracosa-2,6,10,14,18,22-hexaen-1-yl]naphthalene-1,4-diol → H+ + S-Adenosyl-homocysteine + Menaquinol6 | cytosol | 2.1.1.163 | JBBMFH010000018_1_33 | -

Genes: JBBMFH010000018_1_33, JBBMFH010000019_1_27